Reactions with no subsystem in [Ruminococcus] sp. CAG:60 / Blautia sp. 2789STDY5608836 (metagenomic species pangenome msp_0244) (part 3 of 3)
Subsystem of Gut microbiome atlas model msp_0244, a genome-scale metabolic model of [Ruminococcus] sp. CAG:60 / Blautia sp. 2789STDY5608836 (metagenomic species pangenome msp_0244). It holds 477 reactions.

reaction | equation | compartment | EC | gene rule | PMID
NADH:quinone oxidoreductase | NADH + H+ + Chinone -> NAD + Quinol | cytosol | 1.6.5.2 | - | -
rxn07846 | 2 GTP <-> 2 PPi + cdiGMP | cytosol | 4.6.1.- | - | -
3-oxoacyl-[acyl-carrier-protein] reductase (n-C12:1) | NADPH + H+ + 3-oxo-cis-dodec-5-enoyl-[acyl-carrier protein] -> NADP + (R)-3-hydroxy-cis-dodec-5-enoyl-[acyl-carrier protein] | cytosol | 1.1.1.100 | - | -
3-oxoacyl-[acyl-carrier-protein] reductase (n-C14:1) | NADPH + H+ + 3-oxo-cis-myristol-7-eoyl-[acyl-carrier protein] -> NADP + (R)-3-hydroxy-cis-myristol-7-eoyl-[acyl-carrier protein] | cytosol | 1.1.1.100 | - | -
3-oxoacyl-[acyl-carrier-protein] reductase (n-C16:1) | NADPH + H+ + 3-oxo-cis-palm-9-eoyl-[acyl-carrier protein] -> NADP + (R)-3-hydroxy-cis-palm-9-eoyl-[acyl-carrier protein] | cytosol | 1.1.1.100 | - | -
3-oxoacyl-[acyl-carrier-protein] reductase (n-C18:0) | NADPH + H+ + 3-Oxooctadecanoyl-[acyl-carrier protein] -> NADP + R-3-Hydroxyoctadecanoyl-acyl-carrierprotein- | cytosol | 1.1.1.100 | - | -
3-oxoacyl-[acyl-carrier-protein] reductase (n-C18:1) | NADPH + H+ + 3-oxo-cis-vacc-11-enoyl-[acyl-carrier protein] -> NADP + (R)-3-hydroxy-cis-vacc-11-enoyl-[acyl-carrier protein] | cytosol | 1.1.1.100 | - | -
3-oxoacyl-[acyl-carrier-protein] reductase (n-C4:0) | NADPH + H+ + Acetoacetyl-ACP -> NADP + (R)-3-Hydroxyacyl-[acyl-carrier protein] | cytosol | 1.1.1.100 | - | -
Arbutin 6-phosphate glucohydrolase | H2O + Arbutin-6P -> D-glucose-6-phosphate + Quinol | cytosol | 3.2.1.86 | - | -
allantoate amidohydrolase | 2 H2O + 2 H+ + Allantoate -> CO2 + 2 NH3 + Ureidoglycolate | cytosol | 3.5.3.9 | - | -
Biotin synthase | S-Adenosyl-L-methionine + S + Dethiobiotin -> L-Methionine + H+ + BIOT + 5'-Deoxyadenosine | cytosol | 2.8.1.6 | - | -
cyclopropane fatty acid synthase (Phosphatidylglycerol, n-C16:0) | 2 S-Adenosyl-L-methionine + Phosphatidylglycerol dihexadec-9-enoyl -> 2 S-Adenosyl-homocysteine + 2 H+ + cyclopropane phosphatidylglycerol dihexadec-9,10-cyclo-anoyl | cytosol | 2.1.1.79 | - | -
cyclopropane fatty acid synthase (Phosphatidylglycerol, n-C18:0) | 2 S-Adenosyl-L-methionine + Phosphatidylglycerol dioctadec-11-enoyl -> 2 S-Adenosyl-homocysteine + 2 H+ + cyclopropane phosphatidylglycerol dioctadec-11,12-cyclo-anoyl | cytosol | 2.1.1.79 | - | -
diacylglycerol kinase (n-C12:0) | ATP + 1,2-Diacyl-sn-glycerol didodecanoyl -> ADP + 1,2-didodecanoyl-sn-glycerol 3-phosphate | cytosol | 2.7.1.107 | - | -
diacylglycerol kinase (n-C14:0) | ATP + 1,2-Diacyl-sn-glycerol ditetradecanoyl -> ADP + 1,2-ditetradecanoyl-sn-glycerol 3-phosphate | cytosol | 2.7.1.107 | - | -
diacylglycerol kinase (n-C14:1) | ATP + 1,2-Diacyl-sn-glycerol ditetradec-7-enoyl -> ADP + 1,2-ditetradec-7-enoyl-sn-glycerol 3-phosphate | cytosol | 2.7.1.107 | - | -
diacylglycerol kinase (n-C16:0) | ATP + 1,2-Diacyl-sn-glycerol dihexadecanoyl -> ADP + 1,2-dihexadecanoyl-sn-glycerol 3-phosphate | cytosol | 2.7.1.107 | - | -
diacylglycerol kinase (n-C16:1) | ATP + 1,2-Diacyl-sn-glycerol dihexadec-9-enoyl -> ADP + 1,2-dihexadec-9-enoyl-sn-glycerol 3-phosphate | cytosol | 2.7.1.107 | - | -
diacylglycerol kinase (n-C18:0) | ATP + 1,2-Diacyl-sn-glycerol dioctadecanoyl -> ADP + 1,2-dioctadecanoyl-sn-glycerol 3-phosphate | cytosol | 2.7.1.107 | - | -
diacylglycerol kinase (n-C18:1) | ATP + 1,2-Diacyl-sn-glycerol dioctadec-11-enoyl -> ADP + 1,2-dioctadec-11-enoyl-sn-glycerol 3-phosphate | cytosol | 2.7.1.107 | - | -
enoyl-[acyl-carrier-protein] reductase (NADH) (n-C12:1) | NADH + H+ + trans-3-cis-5-dodecenoyl-[acyl-carrier protein] -> NAD + cis-dodec-5-enoyl-[acyl-carrier protein] | cytosol | 1.3.1.9 | - | -
enoyl-[acyl-carrier-protein] reductase (NADH) (n-C14:1) | NADH + H+ + trans-3-cis-7-myristoleoyl-[acyl-carrier protein] -> NAD + Tetradecenoyl-ACP | cytosol | 1.3.1.9 | - | -
enoyl-[acyl-carrier-protein] reductase (NADH) (n-C16:1) | NADH + H+ + trans-3-cis-9-palmitoleoyl-[acyl-carrier protein] -> NAD + Hexadecenoyl-ACP | cytosol | 1.3.1.9 | - | -
enoyl-[acyl-carrier-protein] reductase (NADH) (n-C18:0) | NADH + H+ + trans-octadec-2-enoyl-[acyl-carrier protein] -> NAD + Octadecanoyl-ACP | cytosol | 1.3.1.9 | - | -
enoyl-[acyl-carrier-protein] reductase (NADH) (n-C18:1) | NADH + H+ + trans-3-cis-11-vacceoyl-[acyl-carrier protein] -> NAD + Octadecenoyl-ACP | cytosol | 1.3.1.9 | - | -
fatty-acid-CoA ligase (decanoate transport via vectoral Co-A coupling) | ATP + CoA + H+ + Decanoate -> PPi + AMP + Decanoyl-CoA | cytosol | 6.2.1.3 | - | -
fatty-acid-CoA ligase (hexanoate transport via vectoral Co-A coupling) | ATP + CoA + H+ + Hexanoate -> PPi + AMP + Hexanoyl-CoA | cytosol | 6.2.1.3 | - | -
fatty-acid-CoA ligase (octanoate transport via vectoral Co-A coupling) | ATP + CoA + H+ + octanoate -> PPi + AMP + Octanoyl-CoA | cytosol | 6.2.1.3 | - | -
Glycerophosphodiester phosphodiesterase (Glycerophosphoserine) | H2O + Glycerophosphoserine -> L-Serine + Glycerol-3-phosphate | cytosol | 3.1.4.46 | - | -
Phosphatidylserine syntase (Ecoli) | L-Serine + CDP-diacylglycerol -> CMP + phosphatidylserine (Ecoli) | cytosol | 2.7.8.8 | - | -
Phosphatidylserine decarboxylase (Ecoli) | H+ + phosphatidylserine (Ecoli) -> CO2 + Phosphatidylethanolamine (Ecoli) | cytosol | 4.1.1.65 | - | -
Lysophospholipase L1 (2-acylglycerophosphoethanolamine, n-C12:0) (periplasm) | H2O + 1-Acyl-sn-glycero-3-phosphoethanolamine dodecanoyl -> H+ + Glycerophosphoethanolamine + ddca | cytosol | 3.1.1.5 | - | -
Lysophospholipase L1 (2-acylglycerophosphoethanolamine, n-C14:0) (periplasm) | H2O + 1-Acyl-sn-glycero-3-phosphoethanolamine tetradecanoyl -> H+ + Glycerophosphoethanolamine + Myristic acid | cytosol | 3.1.1.5 | - | -
Lysophospholipase L1 (2-acylglycerophosphoethanolamine, n-C14:1) (periplasm) | H2O + 1-Acyl-sn-glycero-3-phosphoethanolamine tetradec-7-enoyl -> H+ + Glycerophosphoethanolamine + tetradecenoate | cytosol | 3.1.1.5 | - | -
Lysophospholipase L1 (2-acylglycerophosphoethanolamine, n-C16:0) (periplasm) | H2O + 1-Acyl-sn-glycero-3-phosphoethanolamine hexadecanoyl -> H+ + Palmitate + Glycerophosphoethanolamine | cytosol | 3.1.1.5 | - | -
Lysophospholipase L1 (2-acylglycerophosphoethanolamine, n-C16:1) (periplasm) | H2O + 1-Acyl-sn-glycero-3-phosphoethanolamine hexadec-9-enoyl -> H+ + Glycerophosphoethanolamine + hexadecenoate | cytosol | 3.1.1.5 | - | -
Lysophospholipase L1 (2-acylglycerophosphoethanolamine, n-C18:0) (periplasm) | H2O + H+ + L-2-Lysophosphatidylethanolamine -> Glycerophosphoethanolamine + ocdca | cytosol | 3.1.1.5 | - | -
Lysophospholipase L1 (2-acylglycerophosphoethanolamine, n-C18:1) (periplasm) | H2O + L-2-Lysophosphatidylethanolamine -> H+ + Glycerophosphoethanolamine + octadecenoate | cytosol | 3.1.1.5 | - | -
Lysophospholipase L1 (2-acylglycerophosphoglycerol, n-C12:0) (periplasm) | H2O + 1-Acyl-sn-glycero-3-phosphoglycerol dodecanoyl -> H+ + ddca + Glycerophosphoglycerol | cytosol | 3.1.1.5 | - | -
Glycerophosphodiester phosphodiesterase (Glycerophosphoglycerol) | H2O + Glycerophosphoglycerol -> Glycerol-3-phosphate + Glycerol | cytosol | 3.1.4.46 | - | -
Lysophospholipase L1 (2-acylglycerophosphoglycerol, n-C14:0) (periplasm) | H2O + 1-Acyl-sn-glycero-3-phosphoglycerol tetradecanoyl -> H+ + Glycerophosphoglycerol + Myristic acid | cytosol | 3.1.1.5 | - | -
Lysophospholipase L1 (2-acylglycerophosphoglycerol, n-C14:1) (periplasm) | H2O + 1-Acyl-sn-glycero-3-phosphoglycerol tetradec-7-enoyl -> H+ + Glycerophosphoglycerol + tetradecenoate | cytosol | 3.1.1.5 | - | -
Lysophospholipase L1 (2-acylglycerophosphoglycerol, n-C16:0) (periplasm) | H2O + 1-Acyl-sn-glycero-3-phosphoglycerol hexadecanoyl -> H+ + Palmitate + Glycerophosphoglycerol | cytosol | 3.1.1.5 | - | -
Lysophospholipase L1 (2-acylglycerophosphoglycerol, n-C16:1) (periplasm) | H2O + 1-Acyl-sn-glycero-3-phosphoglycerol hexadec-9-enoyl -> H+ + Glycerophosphoglycerol + hexadecenoate | cytosol | 3.1.1.5 | - | -
Lysophospholipase L1 (2-acylglycerophosphoglycerol, n-C18:0) (periplasm) | H2O + 1-Acyl-sn-glycero-3-phosphoglycerol octadecanoyl -> H+ + ocdca + Glycerophosphoglycerol | cytosol | 3.1.1.5 | - | -
Lysophospholipase L1 (2-acylglycerophosphoglycerol, n-C18:1) (periplasm) | H2O + 1-Acyl-sn-glycero-3-phosphoglycerol octadec-11-enoyl -> H+ + Glycerophosphoglycerol + octadecenoate | cytosol | 3.1.1.5 | - | -
Lysophospholipase L2 (2-acylglycerophosphotidate, n-C12:0) | H2O + 2-dodecanoyl-sn-glycerol 3-phosphate -> H+ + Glycerol-3-phosphate + ddca | cytosol | 3.1.1.5 | - | -
Lysophospholipase L2 (2-acylglycerophosphotidate, n-C14:0) | H2O + 2-tetradecanoyl-sn-glycerol 3-phosphate -> H+ + Glycerol-3-phosphate + Myristic acid | cytosol | 3.1.1.5 | - | -
Lysophospholipase L2 (2-acylglycerophosphotidate, n-C14:1) | H2O + 2-tetradec-7-enoyl-sn-glycerol 3-phosphate -> H+ + Glycerol-3-phosphate + tetradecenoate | cytosol | 3.1.1.5 | - | -
Lysophospholipase L2 (2-acylglycerophosphotidate, n-C16:0) | H2O + 2-hexadecanoyl-sn-glycerol 3-phosphate -> H+ + Glycerol-3-phosphate + Palmitate | cytosol | 3.1.1.5 | - | -
Lysophospholipase L2 (2-acylglycerophosphotidate, n-C16:1) | H2O + 2-hexadec-9-enoyl-sn-glycerol 3-phosphate -> H+ + Glycerol-3-phosphate + hexadecenoate | cytosol | 3.1.1.5 | - | -
Lysophospholipase L2 (2-acylglycerophosphotidate, n-C18:0) | H2O + 2-octadecanoyl-sn-glycerol 3-phosphate -> H+ + Glycerol-3-phosphate + ocdca | cytosol | 3.1.1.5 | - | -
Lysophospholipase L2 (2-acylglycerophosphotidate, n-C18:1) | H2O + 2-octadec-11-enoyl-sn-glycerol 3-phosphate -> H+ + Glycerol-3-phosphate + octadecenoate | cytosol | 3.1.1.5 | - | -
Lysophospholipase L2 (2-acylglycerophosphoethanolamine, n-C12:0) | H2O + 2-Acyl-sn-glycero-3-phosphoethanolamine dodecanoyl -> H+ + Glycerophosphoethanolamine + ddca | cytosol | 3.1.1.5 | - | -
Lysophospholipase L2 (2-acylglycerophosphoethanolamine, n-C14:0) | H2O + 2-Acyl-sn-glycero-3-phosphoethanolamine tetradecanoyl -> H+ + Glycerophosphoethanolamine + Myristic acid | cytosol | 3.1.1.5 | - | -
Lysophospholipase L2 (2-acylglycerophosphoethanolamine, n-C14:1) | H2O + 2-Acyl-sn-glycero-3-phosphoethanolamine tetradec-7-enoyl -> H+ + Glycerophosphoethanolamine + tetradecenoate | cytosol | 3.1.1.5 | - | -
Lysophospholipase L2 (2-acylglycerophosphoethanolamine, n-C16:0) | H2O + 2-Acyl-sn-glycero-3-phosphoethanolamine (n-C16:0) -> H+ + Palmitate + Glycerophosphoethanolamine | cytosol | 3.1.1.5 | - | -
Lysophospholipase L2 (2-acylglycerophosphoethanolamine, n-C16:1) | H2O + 2-Acyl-sn-glycero-3-phosphoethanolamine hexadec-9-enoyl -> H+ + Glycerophosphoethanolamine + hexadecenoate | cytosol | 3.1.1.5 | - | -
Lysophospholipase L2 (2-acylglycerophosphoethanolamine, n-C18:0) | H2O + 2-Acyl-sn-glycero-3-phosphoethanolamine (n-C18:0) -> H+ + Glycerophosphoethanolamine + ocdca | cytosol | 3.1.1.5 | - | -
Lysophospholipase L2 (2-acylglycerophosphoethanolamine, n-C18:1) | H2O + 2-Acyl-sn-glycero-3-phosphoethanolamine octadec-11-enoyl -> H+ + Glycerophosphoethanolamine + octadecenoate | cytosol | 3.1.1.5 | - | -
Lysophospholipase L2 (2-acylglycerophosphoglycerol, n-C12:0) | H2O + 2-Acyl-sn-glycero-3-phosphoglycerol dodecanoyl -> H+ + ddca + Glycerophosphoglycerol | cytosol | 3.1.1.5 | - | -
Lysophospholipase L2 (2-acylglycerophosphoglycerol, n-C14:0) | H2O + 2-Acyl-sn-glycero-3-phosphoglycerol tetradecanoyl -> H+ + Glycerophosphoglycerol + Myristic acid | cytosol | 3.1.1.5 | - | -
Lysophospholipase L2 (2-acylglycerophosphoglycerol, n-C14:1) | H2O + 2-Acyl-sn-glycero-3-phosphoglycerol tetradec-7-enoyl -> H+ + Glycerophosphoglycerol + tetradecenoate | cytosol | 3.1.1.5 | - | -
Lysophospholipase L2 (2-acylglycerophosphoglycerol, n-C16:0) | H2O + 2-Acyl-sn-glycero-3-phosphoglycerol hexadecanoyl -> H+ + Palmitate + Glycerophosphoglycerol | cytosol | 3.1.1.5 | - | -
Lysophospholipase L2 (2-acylglycerophosphoglycerol, n-C16:1) | H2O + 2-Acyl-sn-glycero-3-phosphoglycerol hexadec-9-enoyl -> H+ + Glycerophosphoglycerol + hexadecenoate | cytosol | 3.1.1.5 | - | -
Lysophospholipase L2 (2-acylglycerophosphoglycerol, n-C18:0) | H2O + 2-Acyl-sn-glycero-3-phosphoglycerol octadecanoyl -> H+ + ocdca + Glycerophosphoglycerol | cytosol | 3.1.1.5 | - | -
Lysophospholipase L2 (2-acylglycerophosphoglycerol, n-C18:1) | H2O + 2-Acyl-sn-glycero-3-phosphoglycerol octadec-11-enoyl -> H+ + Glycerophosphoglycerol + octadecenoate | cytosol | 3.1.1.5 | - | -
Lysyl-tRNA synthetase | ATP + L-Lysine + H+ + tRNA(Lys) -> PPi + AMP + L-Lysine-tRNA (Lys) | cytosol | 6.1.1.6 | - | -
murein L,D-carboxypeptidase (murein5px4p) (periplasm) | H2O + two disacharide linked murein units, pentapeptide crosslinked tetrapeptide (A2pm->D-ala) (middle of chain) <-> Ala-Ala + two disacharide linked murein units, tripeptide crosslinked tetrapeptide (A2pm->D-ala) (middle of chain) | cytosol | 3.4.17.13 | - | -
murein L,D-carboxypeptidase (murein5p5p) (periplasm) | H2O + two linked disacharide pentapeptide murein units (uncrosslinked, middle of chain) <-> Ala-Ala + two linked disacharide pentapeptide and tripeptide murein units (uncrosslinked, middle of chain) | cytosol | 3.4.17.13 | - | -
murein L,D-carboxypeptidase (murein5px3p) (periplasm) | H2O + two disacharide linked murein units, pentapeptide corsslinked tripeptide (A2pm->A2pm) (middle of chain) <-> Ala-Ala + two disacharide linked murein units, tripeptide crosslinked tripeptide (A2pm->A2pm) (middle of chain) | cytosol | 3.4.17.13 | - | -
5'-nucleotidase (dIMP) | H2O + dIMP -> Phosphate + H+ + Deoxyinosine | cytosol | 3.1.3.5 | - | -
Nucleoside triphosphate tripolyhydrolase | H2O + GTP -> H+ + Guanosine + Triphosphate | cytosol | 3.1.5.1 | - | -
polyphosphate kinase | ATP + Phosphate + H+ <-> ADP + PPi | cytosol | 2.7.4.1 | - | -
UDP-N-acetyl-D-glucosamine pyrophosphohydrolase (periplasm) | H2O + UDP-N-acetylglucosamine -> UMP + N-Acetyl-D-glucosamine1-phosphate | cytosol | 3.6.1.45 | - | -
N-acetyl-D-glucosamine 1-phosphatase (periplasm) | H2O + N-Acetyl-D-glucosamine1-phosphate -> Phosphate + H+ + N-Acetyl-D-glucosamine | cytosol | 3.1.3.10 | - | -
UDPgalactose pyrophosphohydrolase | H2O + UDP-galactose -> UMP + D-Galactose 1-phosphate | cytosol | 3.6.1.45 | - | -
UDP-D-glucuronate pyrophosphohydrolase (periplasm) | H2O + UDPglucuronate -> UMP + D-Glucuronate 1-phosphate | cytosol | 3.6.1.45 | - | -
L-sorbitol dehydrogenase (L-sorbose-producing) | NADH + H+ + L-Sorbose -> NAD + D-Gulitol | cytosol | 1.1.1.14 | - | -
1,4-alpha-glucan branching enzyme | Amylose <-> Glycogen | cytosol | 2.4.1.18 | - | -
cpd00155 phosphorylase | Phosphate + H+ + Glycogen <-> Glucose-1-phosphate + glycogen(n-1) | cytosol | 2.4.1.1 | - | -
glycogen phosphorylase | Phosphate + H+ + branching glycogen <-> Glucose-1-phosphate + glycogen(n-1)branch | cytosol | 2.4.1.1 | - | -
glycogen synthase (ADPGlc) | ADPglucose + glycogen(n-1) <-> ADP + Glycogen | cytosol | 2.4.1.21 | - | -
1,4-alpha-glucan branching enzyme (glycogen -> bglycogen) | Glycogen <-> branching glycogen | cytosol | 2.4.1.18 | - | -
glycogen synthase (UDPGlc) | UDP-glucose + glycogen(n-1) <-> UDP + Glycogen | cytosol | 2.4.1.11 | - | -
glutamate-5-semialdehyde dehydrogenase | NADH + L-Glutamyl 5-phosphate <-> NAD + Phosphate + L-Glutamate5-semialdehyde | cytosol | 1.2.1.41 | - | -
fatty-acid--CoA ligase (n-C26:0), peroxisomal | ATP + CoA + H+ + hexacosanoate -> PPi + AMP + Hexacosanoyl-CoA | cytosol | 6.2.1.3 | - | -
fatty-acid--CoA ligase (n-C24:0), peroxisomal | ATP + CoA + H+ + tetracosanoate -> PPi + AMP + Lignoceroyl-CoA | cytosol | 6.2.1.3 | - | -
fatty-acid--CoA ligase (octadecynoate) | ATP + CoA + H+ + octadecynoate -> PPi + AMP + Octadecynoyl-CoA | cytosol | 6.2.1.3 | - | -
biotin synthase | S + Dethiobiotin -> 2 H+ + BIOT | cytosol | 2.8.1.6 | - | -
4-amino-5-hydroxymethyl-2-methylpyrimidine synthetase | AIR -> Phosphate + Glycolaldehyde + Toxopyrimidine | cytosol | - | - | -
cytosine 5-methyltransferase | S-Adenosyl-L-methionine + Cytosine -> S-Adenosyl-homocysteine + H+ + 5-Methylcytosine | cytosol | 2.1.1.37 | - | -
dihydroxy-acid dehydratase (2,3-dihydroxy-3-methylpentanoate) | 2,3-Dihydroxy-3-methylvalerate -> H2O + (R)-2-Oxo-3-methylpentanoate | cytosol | 4.2.1.9 | - | -
alpha-amylase | Starch <-> Dextrin | cytosol | 3.2.1.1 | - | -
alpha-N-arabinofuranosidase | 2 H2O + Arabinan <-> 3 L-Arabinose | cytosol | 3.2.1.55 | - | -
Salicin 6-phosphate glucohydrolase | H2O + Salicin-6P -> D-glucose-6-phosphate + Saligenin | cytosol | 3.2.1.86 | - | -
xylan 1,4-beta-xylosidase | H2O + 1,4-beta-D-Xylan <-> Xylose | cytosol | 3.2.1.37 | - | -
fatty-acid--CoA ligase (Iso-C16:1) | ATP + CoA + Fatty acid (Iso-C16:1) -> PPi + AMP + Iso-C16:1 CoA | cytosol | 6.2.1.3 | - | -
fatty-acid--CoA ligase (anteiso-C17:1) | ATP + CoA + Fatty acid (Anteiso-C17:1) -> PPi + AMP + Anteiso-C17:1 CoA | cytosol | 6.2.1.3 | - | -
fatty-acid--CoA ligase (Iso-C17:1) | ATP + CoA + Fatty acid (Iso-C17:1) -> PPi + AMP + Iso-C17:1 CoA | cytosol | 6.2.1.3 | - | -
dCMP deaminase (CMP) | H2O + CMP + H+ -> NH3 + UMP | cytosol | 3.5.4.12 | - | -
NAD kinase (GTP) | NAD + GTP -> NADP + GDP | cytosol | 2.7.1.23 | - | -
NAD kinase (dGTP) | NAD + dGTP -> NADP + dGDP | cytosol | 2.7.1.23 | - | -
NAD kinase (dTTP) | NAD + TTP -> NADP + dTDP | cytosol | 2.7.1.23 | - | -
cob(I)alamin adenosyltransferase | H2O + ATP + Cbl <-> Phosphate + PPi + Calomide | cytosol | 2.5.1.17 | - | -
CDP-glycerol:poly(glycerophosphate) glycerophosphotransferase | 45 CDPglycerol + N-Acetyl-beta-D-mannosaminyl-1,4-N-acetyl-D- glucosaminyldiphosphoundecaprenol -> 45 CMP + Prenol-45n teichoic acid | cytosol | 2.7.8.12 | - | -
Teichoic acid (unsubstituted) export | Prenol-45n teichoic acid + Peptidoglycan polymer (n-1 subunits) -> Undecaprenylphosphate + glycerol teichoic acid (n=45), linked, unsubstituted | cytosol | 3.6.3.40 | - | -
Teichoic acid (D-alanine substituted) export | Prenol-45n teichoic acid-alanine substituted + Peptidoglycan polymer (n-1 subunits) -> Undecaprenylphosphate + glycerol teichoic acid (n=45), linked, D-ala substituted | cytosol | 3.6.3.40 | - | -
isoheptadecanoyl-phosphatidylserine decarboxylase | CO2 + Diisoheptadecanoylphosphatidylethanolamine -> 2 H+ + Diisoheptadecanoylphosphatidylserine | cytosol | 4.1.1.65 | - | -
anteisoheptadecanoyl-phosphatidylserine decarboxylase | CO2 + Dianteisoheptadecanoylphosphatidylethanolamine -> 2 H+ + Dianteisoheptadecanoylphosphatidylserine | cytosol | 4.1.1.65 | - | -
isotetradecanoyl-phosphatidylserine decarboxylase | CO2 + Diisotetradecanoylphosphatidylethanolamine -> 2 H+ + Diisotetradecanoylphosphatidylserine | cytosol | 4.1.1.65 | - | -
isopentadecanoyl-phosphatidylserine decarboxylase | CO2 + Diisopentadecanoylphosphatidylethanolamine -> 2 H+ + Diisopentadecanoylphosphatidylserine | cytosol | 4.1.1.65 | - | -
anteisopentadecanoyl-phosphatidylserine decarboxylase | CO2 + Dianteisopentadecanoylphosphatidylethanolamine -> 2 H+ + Dianteisopentadecanoylphosphatidylserine | cytosol | 4.1.1.65 | - | -
isohexadecanoyl-phosphatidylserine decarboxylase | CO2 + Diisohexadecanoylphosphatidylethanolamine -> 2 H+ + Diisohexadecanoylphosphatidylserine | cytosol | 4.1.1.65 | - | -
isoheptadecanoyl-Diacylglycerol kinase | ATP + 1,2-Diisoheptadecanoyl-sn-glycerol -> ADP + 1,2-diisoheptadecanoyl-sn-glycerol 3-phosphate | cytosol | 2.7.1.107 | - | -
anteisoheptadecanoyl-Diacylglycerol kinase | ATP + 1,2-Dianteisoheptadecanoyl-sn-glycerol -> ADP + 1,2-dianteisoheptadecanoyl-sn-glycerol 3-phosphate | cytosol | 2.7.1.107 | - | -
isotetradecanoyl-Diacylglycerol kinase | ATP + 1,2-Diisotetradecanoyl-sn-glycerol -> ADP + 1,2-diisotetradecanoyl-sn-glycerol 3-phosphate | cytosol | 2.7.1.107 | - | -
isopentadecanoyl-Diacylglycerol kinase | ATP + 1,2-Diisopentadecanoyl-sn-glycerol -> ADP + 1,2-diisopentadecanoyl-sn-glycerol 3-phosphate | cytosol | 2.7.1.107 | - | -
anteisopentadecanoyl-Diacylglycerol kinase | ATP + 1,2-Dianteisopentadecanoyl-sn-glycerol -> ADP + 1,2-dianteisopentadecanoyl-sn-glycerol 3-phosphate | cytosol | 2.7.1.107 | - | -
isohexadecanoyl-Diacylglycerol kinase | ATP + 1,2-Diisohexadecanoyl-sn-glycerol -> ADP + 1,2-diisohexadecanoyl-sn-glycerol 3-phosphate | cytosol | 2.7.1.107 | - | -
palmitoyl-lipoteichoic acid synthesis (n=24), linked, unsubstituted | 24 CDPglycerol + Diglucosyl-1,2 dipalmitoylglycerol -> 24 CMP + Palmitoyllipoteichoic acid (n=24), linked, unsubstituted | cytosol | 2.7.8.12 | - | -
myristoyl-lipoteichoic acid synthesis (n=24), linked, unsubstituted | 24 CDPglycerol + Diglucosyl-1,2 dimyristoylglycerol -> 24 CMP + Myristoyllipoteichoic acid (n=24), linked, unsubstituted | cytosol | 2.7.8.12 | - | -
stearoyl-lipoteichoic acid synthesis (n=24), linked, unsubstituted | 24 CDPglycerol + Diglucosyl-1,2 distearoylglycerol -> 24 CMP + Stearoyllipoteichoic acid (n=24), linked, unsubstituted | cytosol | 2.7.8.12 | - | -
isoheptadecanoyl-lipoteichoic acid synthesis (n=24), linked, unsubstituted | 24 CDPglycerol + Diglucosyl-1,2 diisoheptadecanoylglycerol -> 24 CMP + Isoheptadecanoyllipoteichoic acid (n=24), linked, unsubstituted | cytosol | 2.7.8.12 | - | -
anteisoheptadecanoyl-lipoteichoic acid synthesis (n=24), linked, unsubstituted | 24 CDPglycerol + Diglucosyl-1,2 dianteisoheptadecanoylglycerol -> 24 CMP + Anteisoheptadecanoyllipoteichoic acid (n=24), linked, unsubstituted | cytosol | 2.7.8.12 | - | -
isotetradecanoyl-lipoteichoic acid synthesis (n=24), linked, unsubstituted | 24 CDPglycerol + Diglucosyl-1,2 diisotetradecanoylglycerol -> 24 CMP + Isotetradecanoyllipoteichoic acid (n=24), linked, unsubstituted | cytosol | 2.7.8.12 | - | -
isopentadecanoyl-lipoteichoic acid synthesis (n=24), linked, unsubstituted | 24 CDPglycerol + Diglucosyl-1,2 diisopentadecanoylglycerol -> 24 CMP + Isopentadecanoyllipoteichoic acid (n=24), linked, unsubstituted | cytosol | 2.7.8.12 | - | -
anteisopentadecanoyl-lipoteichoic acid synthesis (n=24), linked, unsubstituted | 24 CDPglycerol + Diglucosyl-1,2 dianteisopentadecanoylglycerol -> 24 CMP + Anteisopentadecanoyllipoteichoic acid (n=24), linked, unsubstituted | cytosol | 2.7.8.12 | - | -
isohexadecanoyl-lipoteichoic acid synthesis (n=24), linked, unsubstituted | 24 CDPglycerol + Diglucosyl-1,2 diisohexadecanoylglycerol -> 24 CMP + Isohexadecanoyllipoteichoic acid (n=24), linked, unsubstituted | cytosol | 2.7.8.12 | - | -
fatty-acid--CoA ligase (Iso-C14:0) | ATP + CoA + H+ + fa1 -> PPi + AMP + Iso-C14:0 CoA | cytosol | 6.2.1.3 | - | -
fatty-acid--CoA ligase (anteiso-C15:0) | ATP + CoA + H+ + fa4 -> PPi + AMP + Anteiso-C15:0 CoA | cytosol | 6.2.1.3 | - | -
fatty-acid--CoA ligase (Iso-C15:0) | ATP + CoA + H+ + fa3 -> PPi + AMP + Iso-C15:0 CoA | cytosol | 6.2.1.3 | - | -
fatty-acid--CoA ligase (Iso-C16:0) | ATP + CoA + H+ + fa6 -> PPi + AMP + Iso-C16:0 CoA | cytosol | 6.2.1.3 | - | -
fatty-acid--CoA ligase (anteiso-C17:0) | ATP + CoA + H+ + fa12 -> PPi + AMP + Anteiso-C17:0 CoA | cytosol | 6.2.1.3 | - | -
fatty-acid--CoA ligase (Iso-C17:0) | ATP + CoA + H+ + fa11 -> PPi + AMP + Iso-C17:0 CoA | cytosol | 6.2.1.3 | - | -
S-Adenosyl-L-methionine:tRNA (uracil-5-)-methyltransferase | S-Adenosyl-L-methionine + tRNA uridine -> S-Adenosyl-homocysteine + H+ + tRNA containing thymine | cytosol | 2.1.1.35 | - | -
S-Adenosyl-L-methionine:tRNA (guanine-N1-)-methyltransferase | S-Adenosyl-L-methionine + tRNA guanine -> S-Adenosyl-homocysteine + H+ + tRNA containing N1-methylguanine | cytosol | 2.1.1.31 | - | -
S-Adenosyl-L-methionine:tRNA (guanine-N7-)-methyltransferase | S-Adenosyl-L-methionine + tRNA guanine -> S-Adenosyl-homocysteine + tRNA containing N7-methylguanine | cytosol | 2.1.1.33 | - | -
rxn11599 | H2O + Penicillin G -> H+ + Benzylpenicilloic acid | cytosol | 3.5.2.6 | - | -
S-Adenosyl-L-methionine:tRNA (uracil-5-)-methyltransferase | S-Adenosyl-L-methionine + tRNA UpsiC -> S-Adenosyl-homocysteine + H+ + tRNA TpsiC | cytosol | 2.1.1.35 | - | -
ferrochelatase | Fe2+ + Protoporphyrin <-> Heme + 2 H+ | cytosol | - | - | -
(3R)-3-Hydroxyacyl-CoA:NADP+ oxidoreductase | NADPH + H+ + 3-Oxodecanoyl-CoA <-> NADP + (R)-Hydroxydecanoyl-CoA | cytosol | 1.1.1.36 | - | -
(R)-Hydroxyacyl-CoA:NADP oxidoreductase | NADPH + H+ + 3-Oxododecanoyl-CoA <-> NADP + (R)-3-Hydroxydodecanoyl-CoA | cytosol | 1.1.1.36 | - | -
(3R)-3-Hydroxyacyl-CoA:NADP+ oxidoreductase | NADPH + H+ + 3-Oxotetradecanoyl-CoA <-> NADP + (R)-3-hydroxytetradecanoyl-coa | cytosol | 1.1.1.36 | - | -
(3R)-3-Hydroxyacyl-CoA:NADP+ oxidoreductase | NADPH + H+ + 3-Oxohexanoyl-CoA <-> NADP + (R)-Hydroxyhexanoyl-CoA | cytosol | 1.1.1.36 | - | -
(3R)-3-Hydroxyacyl-CoA:NADP+ oxidoreductase | NADPH + H+ + 3-Oxooctanoyl-CoA <-> NADP + (R)-Hydroxyoctanoyl-CoA | cytosol | 1.1.1.36 | - | -
adenine phosphoribosyltransferase | PPi + AICAR <-> PRPP + C04051 | cytosol | 2.4.2.7 | - | -
3-Hydroxybutyryl-CoA-hydratase | H2O + Crotonyl-CoA <-> 3-Hydroxybutyryl-CoA | cytosol | - | - | -
3-Hydroxybutyryl-CoA-reductase | NAD + 3-Hydroxybutyryl-CoA <-> NADH + H+ + Acetoacetyl-CoA | cytosol | - | - | -
ferredoxin-NADP reductase | NADP + H+ + ferrodoxin (reduced form 4:2) <-> NADPH + ferrodoxin (oxidized form 4:2) | cytosol | 1.18.1.2 | - | -
proline oxidase | L-Proline + Ubiquinone-8 -> H+ + 1-Pyrroline-5-carboxylate + Ubiquinol-8 | cytosol | 1.5.1.2 | - | -
Spermidine dehydrogenase | 4-Aminobutanal + 1,3-Propanediamine + FADH2 -> H2O + FAD + Spermidine | cytosol | - | - | -
Peptidoglycan subunit synthesis | 2 Undecaprenyl-diphospho-N-acetylmuramoyl--N-acetylglucosamine-L-ala-D-glu-meso-2-6-diaminopimeloyl-D-ala-D-ala -> 2 H+ + 2 Bactoprenyl diphosphate + two linked disacharide pentapeptide murein units (uncrosslinked, middle of chain) | cytosol | - | - | -
ATP:N-acetyl-D-hexosamine 1-phosphotransferase | ATP + N-Acetyl-D-hexosamine <-> ADP + N-Acetyl-alpha-D-hexosamine 1-phosphate | cytosol | 2.7.1.162 | - | -
[enzyme]-S-sulfanylcysteine:tRNA-uridine sulfurtransferase(ATP-hydrolysing) | ATP + tRNA uridine + C15812 <-> PPi + AMP + C15811 + tRNA containing s2U | cytosol | 2.8.1.4 | - | -
ATP:[protein]-L-tyrosine O-phosphotransferase (receptor-type) | ATP + Protein tyrosine -> ADP + Protein tyrosine phosphate | cytosol | 2.7.10.1, 2.7.10.2, 2.7.12.1, 2.7.12.2 | - | -
Protein-tyrosine-phosphate phosphohydrolase | H2O + Protein tyrosine phosphate -> Phosphate + H+ + Protein tyrosine | cytosol | 3.1.3.48 | - | -
Alditol:NAD+ 1-oxidoreductase | NADH + H+ + Aldose -> NAD + Alditol | cytosol | 1.1.1.21 | - | -
Alditol:NADP+ 1-oxidoreductase | NADP + Alditol <-> NADPH + H+ + Aldose | cytosol | 1.1.1.21 | - | -